Generic genome-scale metabolic model of Homo sapiens (jyryu3161/troppo): Omega-6 fatty acid metabolism
Organism: Homo sapiens
34 reactions and 35 genes.

1. Linoleoyl Coenzyme A, Ferrocytochrome B5:Oxygen Oxidoreductase (6, 7 Cis-Dehydrogenating), EC 1.14.19.3
   H+ + linoleoyl-CoA + NADPH + O2 -> gamma-linolenoyl-CoA + 2 H2O + NADP+  (cytosol)
   Genes: FADS2 or FADS1 or FADS3

2. HMR_2371, EC 2.3.1.199
   gamma-linolenoyl-CoA + H+ + malonyl-CoA -> 3-oxo-dihomo-gamma-linolenoyl-CoA + CO2 + CoA  (cytosol)
   Genes: ELOVL5 or ELOVL1 or ELOVL4 or ELOVL3 or ELOVL7 or ELOVL6 or ELOVL2
   Evidence: PMID 10970790, 10970790

3. HMR 2374
   3-oxo-dihomo-gamma-linolenoyl-CoA + H+ + NADPH -> 3(S)-hydroxy-dihomo-gamma-linolenoyl-CoA + NADP+  (cytosol)

4. HMR 2376
   3(S)-hydroxy-dihomo-gamma-linolenoyl-CoA -> H2O + trans-2-cis,cis,cis-8,11,14-eicosatetraenoyl-CoA  (cytosol)

5. HMR_2378, EC 1.3.1.93
   H+ + NADPH + trans-2-cis,cis,cis-8,11,14-eicosatetraenoyl-CoA -> dihomo-gamma-linolenoyl-CoA + NADP+  (cytosol)
   Genes: TECR or TECRL
   Evidence: PMID 10970790, 10970790

6. HMR 2380, EC 1.14.19.-
   dihomo-gamma-linolenoyl-CoA + H+ + NADPH + O2 -> arachidonyl-CoA + 2 H2O + NADP+  (cytosol)
   Genes: FADS2 or FADS1 or FADS3

7. HMR_2383, EC 2.3.1.199
   arachidonyl-CoA + H+ + malonyl-CoA -> 3-oxo-docosa-7,10,13,16-all-cis-tetraenoyl-CoA + CO2 + CoA  (cytosol)
   Genes: ELOVL5 or ELOVL1 or ELOVL4 or ELOVL3 or ELOVL7 or ELOVL6 or ELOVL2
   Evidence: PMID 10970790, 10970790

8. HMR_2387, EC 1.1.1.330
   3-oxo-docosa-7,10,13,16-all-cis-tetraenoyl-CoA + H+ + NADPH -> 3(S)-hydroxy-docosa-7,10,13,16-all-cis-tetraenoyl-CoA + NADP+  (cytosol)
   Genes: HSD17B12
   Evidence: PMID 10970790, 10970790

9. HMR_2389, EC 4.2.1.134
   3(S)-hydroxy-docosa-7,10,13,16-all-cis-tetraenoyl-CoA -> (2E,7Z,10Z,13Z,16Z)-docosapentaenoyl-CoA + H2O  (cytosol)
   Genes: HACD3 or HIGD2A or HACD1 or HACD4 or HACD2
   Evidence: PMID 10970790, 10970790

10. HMR 2391
   (2E,7Z,10Z,13Z,16Z)-docosapentaenoyl-CoA + H+ + NADPH -> (7Z,10Z,13Z,16Z)-docosatetraenoyl-CoA + NADP+  (cytosol)

11. Very-Long-Chain 3-Oxoacyl Coenzyme A Synthase, EC 2.3.1.199
   (7Z,10Z,13Z,16Z)-docosatetraenoyl-CoA + H+ + malonyl-CoA -> 3-oxo-tetracosa-9,12,15,18-all-cis-tetraenoyl-CoA + CO2 + CoA  (cytosol)
   Genes: ELOVL5 or ELOVL1 or ELOVL4 or ELOVL3 or ELOVL7 or ELOVL6 or ELOVL2

12. HMR_2397, EC 1.1.1.330
   3-oxo-tetracosa-9,12,15,18-all-cis-tetraenoyl-CoA + H+ + NADPH -> 3(S)-hydroxy-tetracosa-12,15,18,21-all-cis-tetraenoyl-CoA + NADP+  (cytosol)
   Genes: HSD17B12
   Evidence: PMID 10970790, 10970790

13. HMR_2399, EC 4.2.1.134
   3(S)-hydroxy-tetracosa-12,15,18,21-all-cis-tetraenoyl-CoA -> 2-trans-9,12,15,18-all-cis-tetracosapentaenoyl-CoA + H2O  (cytosol)
   Genes: HACD3 or HIGD2A or HACD1 or HACD4 or HACD2
   Evidence: PMID 10970790, 10970790

14. HMR_2401, EC 1.3.1.93
   2-trans-9,12,15,18-all-cis-tetracosapentaenoyl-CoA + H+ + NADPH -> (9Z,12Z,15Z,18Z)-tetracosatetraenoyl-CoA + NADP+  (cytosol)
   Genes: TECR or TECRL
   Evidence: PMID 10970790, 10970790

15. HMR 2403
   (9Z,12Z,15Z,18Z)-tetracosatetraenoyl-CoA + H+ + NADPH + O2 -> (6Z,9Z,12Z,15Z,18Z)-tetracosapentaenoyl-CoA + 2 H2O + NADP+  (cytosol)

16. HMR_2415, EC 2.3.1.199
   dihomo-gamma-linolenoyl-CoA + H+ + malonyl-CoA -> 3-oxo-docosa-cis,cis,cis-10,13,16-trienoyl-CoA + CO2 + CoA  (cytosol)
   Genes: ELOVL5 or ELOVL1 or ELOVL4 or ELOVL3 or ELOVL7 or ELOVL6 or ELOVL2
   Evidence: PMID 10970790, 10970790

17. HMR_2417, EC 1.1.1.330
   3-oxo-docosa-cis,cis,cis-10,13,16-trienoyl-CoA + H+ + NADPH -> 3(S)-hydroxy-10,13,16-all-cis-docosatrienoyl-CoA + NADP+  (cytosol)
   Genes: HSD17B12
   Evidence: PMID 10970790, 10970790

18. HMR_2419, EC 4.2.1.134
   3(S)-hydroxy-10,13,16-all-cis-docosatrienoyl-CoA -> H2O + trans,cis,cis,cis-2,10,13,16-docosatetraenoyl-CoA  (cytosol)
   Genes: HACD3 or HIGD2A or HACD1 or HACD4 or HACD2
   Evidence: PMID 10970790, 10970790

19. HMR_2421, EC 1.3.1.93
   H+ + NADPH + trans,cis,cis,cis-2,10,13,16-docosatetraenoyl-CoA -> 10,13,16-docosatrienoyl-CoA + NADP+  (cytosol)
   Genes: TECR or TECRL
   Evidence: PMID 10970790, 10970790

20. HMR_2411, EC 2.3.1.16
   3-oxo-all-cis-6,9,12,15,18-tetracosapentaenoyl-CoA + CoA -> (4Z,7Z,10Z,13Z,16Z)-docosapentaenoyl-CoA + acetyl-CoA  (peroxisome)
   Genes: ACAA1 and MYO5B
   Evidence: PMID 11734209, 11734209

21. HMR_2423, EC 2.3.1.199
   H+ + linoleoyl-CoA + malonyl-CoA -> 3-oxoeicosa-cis,cis-11,14-dienoyl-CoA + CO2 + CoA  (cytosol)
   Genes: ELOVL5 or ELOVL1 or ELOVL4 or ELOVL3 or ELOVL7 or ELOVL6 or ELOVL2
   Evidence: PMID 10970790, 10970790

22. HMR_2426, EC 1.1.1.330
   3-oxoeicosa-cis,cis-11,14-dienoyl-CoA + H+ + NADPH -> (3S)-hydroxy-eicosa-cis,cis-11,14-dienoyl-CoA + NADP+  (cytosol)
   Genes: HSD17B12
   Evidence: PMID 10970790, 10970790

23. HMR_2428, EC 4.2.1.134
   (3S)-hydroxy-eicosa-cis,cis-11,14-dienoyl-CoA -> H2O + trans,cis,cis-2,11,14-eicosatrienoyl-CoA  (cytosol)
   Genes: HACD3 or HIGD2A or HACD1 or HACD4 or HACD2
   Evidence: PMID 10970790, 10970790

24. Very-Long-Chain 3-Oxoacyl Coenzyme A Synthase, EC 2.3.1.199
   (11Z,14Z)-eicosadienoyl-CoA + H+ + malonyl-CoA -> 3-oxodocasa-cis,cis-13,16-dienoyl-CoA + CO2 + CoA  (cytosol)
   Genes: ELOVL5 or ELOVL1 or ELOVL4 or ELOVL3 or ELOVL7 or ELOVL6 or ELOVL2
   Evidence: PMID 10970790, 10970790

25. Very-Long-Chain 3-Oxoacyl Coenzyme A Reductase, EC 1.1.1.330
   3-oxodocasa-cis,cis-13,16-dienoyl-CoA + H+ + NADPH -> (3S)-hydroxy-docasa-cis,cis-13,16-dienoyl-CoA + NADP+  (cytosol)
   Genes: HSD17B12
   Evidence: PMID 10970790, 10970790

26. Very-Long-Chain (3R)-3-Hydroxyacyl Coenzyme A Dehydratase, EC 4.2.1.134
   (3S)-hydroxy-docasa-cis,cis-13,16-dienoyl-CoA -> H2O + trans,cis,cis-2,13,16-docasatrienoyl-CoA  (cytosol)
   Genes: HACD3 or HIGD2A or HACD1 or HACD4 or HACD2
   Evidence: PMID 10970790, 10970790

27. Very-Long-Chain Enoyl Coenzyme A Reductase, EC 1.3.1.93
   H+ + NADPH + trans,cis,cis-2,13,16-docasatrienoyl-CoA -> (13Z,16Z)-docosadienoyl-CoA + NADP+  (cytosol)
   Genes: TECR or TECRL
   Evidence: PMID 10970790, 10970790

28. Medium-Chain Acyl Coenzyme A Dehydrogenase, EC 1.3.8.7, 1.3.8.8, 1.3.8.9, 1.3.99.-
   FAD + gamma-linolenoyl-CoA -> (2E,6Z,9Z,12Z)-octadecatetraenoyl-CoA + FADH2  (mitochondria)
   Genes: ACADVL or ACADL or ACADM or ACAD9
   Evidence: PMID 10407780, 7775433

29. Enoyl Coenzyme A Hydratase, EC 4.2.1.17
   (2E,6Z,9Z,12Z)-octadecatetraenoyl-CoA + H2O -> 3(S)-hydroxy-(6Z,9Z,12Z)-octadecatrienoyl-CoA  (mitochondria)
   Genes: HADHA and EHHADH and ECHS1
   Evidence: PMID 10407780, 7775433

30. 3-Hydroxyacyl Coenzyme A Dehydrogenase, EC 1.1.1.35, 1.1.1.211
   3(S)-hydroxy-(6Z,9Z,12Z)-octadecatrienoyl-CoA + NAD+ <-> 3-oxo-(6Z,9Z,12Z)-octadecatrienoyl-CoA + H+ + NADH  (mitochondria)
   Genes: HSD17B10 and HADHA and HADH
   Evidence: PMID 10407780, 7775433

31. Acetyl Coenzyme A C-Acyltransferase, EC 2.3.1.16, 1.1.1.211
   (4Z,7Z,10Z)-hexadecatrienoyl-CoA + acetyl-CoA <-> 3-oxo-(6Z,9Z,12Z)-octadecatrienoyl-CoA + CoA  (mitochondria)
   Genes: HADHA and HADHB and ACAA2
   Evidence: PMID 10407780, 7775433

32. Medium-Chain Acyl Coenzyme A Dehydrogenase, EC 1.3.8.7, 1.3.8.8, 1.3.8.9, 1.3.99.-
   (4Z,7Z,10Z)-hexadecatrienoyl-CoA + O2 -> (2E,4Z,7Z,10Z)-hexadecatetraenoyl-CoA + H2O2  (mitochondria)
   Genes: ACADVL or ACADL or ACADM or ACAD9
   Evidence: PMID 10407780, 7775433

33. 2, 4-Dienoyl Coenzyme A Reductase (NADPH), EC 1.3.1.34
   (2E,4Z,7Z,10Z)-hexadecatetraenoyl-CoA + H+ + NADPH <-> (3Z,7Z,10Z)-hexadecatrienoyl-CoA + NADP+  (mitochondria)
   Genes: DECR1 or DECR2
   Evidence: PMID 10407780, 7775433

34. HMR_3458, EC 5.3.3.8
   (3Z,7Z,10Z)-hexadecatrienoyl-CoA -> trans,cis,cis-2,7,10-hexadecatrienoyl-CoA  (mitochondria)
   Genes: ECI1 or ECI2
   Evidence: PMID 10407780, 7775433

Genes: FADS2, FADS1, FADS3, ELOVL5, ELOVL1, ELOVL4, ELOVL3, ELOVL7, ELOVL6, ELOVL2, TECR, TECRL, HSD17B12, HACD3, HIGD2A, HACD1, HACD4, HACD2, ACAA1, MYO5B, ACADVL, ACADL, ACADM, ACAD9, HADHA, EHHADH, ECHS1, HSD17B10, HADH, HADHB, ACAA2, DECR1, DECR2, ECI1, ECI2